One subsystem of Achromobacter xylosoxidans GCA_028462445.1 (cristalzucsd/Achromobacter_xylosoxidans), a genome-scale metabolic model of Achromobacter xylosoxidans: 28 reactions and 73 genes.
The model file names no subsystems; reactions are grouped by the subsystem or pathway that their identifiers have in BiGG, VMH, KEGG or MetaCyc, so a group may be only a fragment of its pathway.

reaction | equation | compartment | EC | gene rule | PMID
Glycerol-3-phosphate dehydrogenase (ubiquinone-8) | Glycerol 3-phosphate + Ubiquinone-8 => Dihydroxyacetone phosphate + Ubiquinol-8 | cytoplasm | - | G_MDC6161925__46__1 [MDC6161925.1] or G_MDC6165284__46__1 [MDC6165284.1] | -
Carnityl-CoA dehydratse | L-Carnitinyl-CoA <=> H2O + Crotonobetainyl-CoA | cytoplasm | 4.2.1.149 | G_MDC6164422__46__1 [MDC6164422.1] | -
Thioredoxin reductase (NADPH) | H+ + Oxidized thioredoxin + Nicotinamide adenine dinucleotide phosphate - reduced => Nicotinamide adenine dinucleotide phosphate + Reduced thioredoxin | cytoplasm | 1.8.1.9, 1.6.4.5 | G_MDC6160655__46__1 [MDC6160655.1] or G_MDC6162965__46__1 [MDC6162965.1] or G_MDC6161944__46__1 [MDC6161944.1] or G_MDC6161979__46__1 [MDC6161979.1] | -
NADH dehydrogenase (ubiquinone-8 ) | H+ + Ubiquinone-8 + Nicotinamide adenine dinucleotide - reduced => Nicotinamide adenine dinucleotide + Ubiquinol-8 | cytoplasm | - | G_MDC6164962__46__1 [MDC6164962.1] or (G_MDC6163843__46__1 [MDC6163843.1] and G_MDC6163844__46__1 [MDC6163844.1] and G_MDC6163845__46__1 [MDC6163845.1] and G_MDC6163846__46__1 [MDC6163846.1] and G_MDC6163847__46__1 [MDC6163847.1] and G_MDC6163848__46__1 [MDC6163848.1] and G_MDC6163849__46__1 [MDC6163849.1] and G_MDC6163850__46__1 [MDC6163850.1] and G_MDC6163851__46__1 [MDC6163851.1] and G_MDC6163852__46__1 [MDC6163852.1] and G_MDC6163853__46__1 [MDC6163853.1] and G_MDC6163854__46__1 [MDC6163854.1] and G_MDC6163855__46__1 [MDC6163855.1]) | -
NAD(P) transhydrogenase (periplasm) | 2 H+ [periplasm] + Nicotinamide adenine dinucleotide phosphate [cytoplasm] + Nicotinamide adenine dinucleotide - reduced [cytoplasm] => 2 H+ [cytoplasm] + Nicotinamide adenine dinucleotide [cytoplasm] + Nicotinamide adenine dinucleotide phosphate - reduced [cytoplasm] | several | 1.6.1.1 | G_MDC6164031__46__1 [MDC6164031.1] and G_MDC6164029__46__1 [MDC6164029.1] | -
ATP synthase (four protons for one ATP) (periplasm) | 4 H+ [periplasm] + ADP [cytoplasm] + Phosphate [cytoplasm] <=> 3 H+ [cytoplasm] + ATP [cytoplasm] + H2O [cytoplasm] | several | 3.6.3.14 | G_MDC6160642__46__1 [MDC6160642.1] and G_MDC6160642__46__1 [MDC6160642.1] and G_MDC6160642__46__1 [MDC6160642.1] and G_MDC6160639__46__1 [MDC6160639.1] and G_MDC6160638__46__1 [MDC6160638.1] and G_MDC6160638__46__1 [MDC6160638.1] and (G_MDC6160636__46__1 [MDC6160636.1] or G_MDC6160636__46__1 [MDC6160636.1]) and G_MDC6160635__46__1 [MDC6160635.1] | -
Cytochrome oxidase bd (ubiquinol-8: 2 protons) (periplasm) | 2 H+ [cytoplasm] + 0.5 O2 [cytoplasm] + Ubiquinol-8 [cytoplasm] => 2 H+ [periplasm] + H2O [cytoplasm] + Ubiquinone-8 [cytoplasm] | several | - | (G_MDC6162870__46__1 [MDC6162870.1] or G_MDC6163470__46__1 [MDC6163470.1] or G_MDC6162097__46__1 [MDC6162097.1]) and (G_MDC6162871__46__1 [MDC6162871.1] or G_MDC6163471__46__1 [MDC6163471.1] or G_MDC6162098__46__1 [MDC6162098.1]) and G_MDC6162099__46__1 [MDC6162099.1] | -
L-Lactate dehydrogenase (ubiquinone) | Ubiquinone-8 + L-Lactate => Ubiquinol-8 + Pyruvate | cytoplasm | 1.1.2.3 | G_MDC6162558__46__1 [MDC6162558.1] or G_MDC6165669__46__1 [MDC6165669.1] or G_MDC6163340__46__1 [MDC6163340.1] or G_MDC6161670__46__1 [MDC6161670.1] or G_MDC6162271__46__1 [MDC6162271.1] or G_MDC6162070__46__1 [MDC6162070.1] | -
Pyruvate oxidase | H2O + Ubiquinone-8 + Pyruvate => Acetate + Ubiquinol-8 + CO2 | cytoplasm | - | G_MDC6164642__46__1 [MDC6164642.1] | -
NADPH Quinone Reductase (Ubiquinone-8) | H+ + Ubiquinone-8 + Nicotinamide adenine dinucleotide phosphate - reduced => Ubiquinol-8 + Nicotinamide adenine dinucleotide phosphate | cytoplasm | - | G_MDC6163853__46__1 [MDC6163853.1] or G_MDC6161962__46__1 [MDC6161962.1] or G_MDC6163855__46__1 [MDC6163855.1] or G_MDC6163854__46__1 [MDC6163854.1] | -
Polyphosphate kinase | ATP + Diphosphate => Inorganic triphosphate + ADP | cytoplasm | - | G_MDC6165445__46__1 [MDC6165445.1] | -
Carnitine-CoA racemase | L-Carnitinyl-CoA <=> D-carnitinyl-CoA | cytoplasm | 5.1.1 | G_MDC6164422__46__1 [MDC6164422.1] | -
Polyphosphate kinase | Phosphate + ATP => ADP + Diphosphate | cytoplasm | - | G_MDC6165445__46__1 [MDC6165445.1] | -
Quinol monooxygenase (Ubiquinol-8) | 2 O2 + Ubiquinol-8 => 2 H+ + 2 Superoxide anion + Ubiquinone-8 | cytoplasm | - | - | -
Hydrogenase (ubiquinone-8: 2 protons) (periplasm) | 2 H+ [cytoplasm] + Ubiquinone-8 [cytoplasm] + Hydrogen [cytoplasm] => 2 H+ [periplasm] + Ubiquinol-8 [cytoplasm] | several | - | G_MDC6163843__46__1 [MDC6163843.1] or G_MDC6163843__46__1 [MDC6163843.1] | -
NADH dehydrogenase (ubiquinone-8 & 3 protons) (periplasm) | 4 H+ [cytoplasm] + Ubiquinone-8 [cytoplasm] + Nicotinamide adenine dinucleotide - reduced [cytoplasm] => 3 H+ [periplasm] + Nicotinamide adenine dinucleotide [cytoplasm] + Ubiquinol-8 [cytoplasm] | several | 1.6.5.3 | G_MDC6161480__46__1 [MDC6161480.1] | -
NAD transhydrogenase | Nicotinamide adenine dinucleotide + Nicotinamide adenine dinucleotide phosphate - reduced => Nicotinamide adenine dinucleotide phosphate + Nicotinamide adenine dinucleotide - reduced | cytoplasm | 1.6.1.3, 1.6.1.2, 1.6.1.1 | G_MDC6164031__46__1 [MDC6164031.1] and G_MDC6164030__46__1 [MDC6164030.1] and G_MDC6164029__46__1 [MDC6164029.1] | -
D-lactate dehydrogenase | Ubiquinone-8 + D-Lactate => Ubiquinol-8 + Pyruvate | cytoplasm | - | G_MDC6163400__46__1 [MDC6163400.1] | -
Cytochrome oxidase bo3 (ubiquinol-8: 4 protons) (periplasm) | 4 H+ [cytoplasm] + 0.5 O2 [cytoplasm] + Ubiquinol-8 [cytoplasm] => 4 H+ [periplasm] + H2O [cytoplasm] + Ubiquinone-8 [cytoplasm] | several | - | (G_MDC6165615__46__1 [MDC6165615.1] or G_MDC6164581__46__1 [MDC6164581.1]) and (G_MDC6165616__46__1 [MDC6165616.1] or G_MDC6165616__46__1 [MDC6165616.1] or G_MDC6164580__46__1 [MDC6164580.1]) and (G_MDC6165614__46__1 [MDC6165614.1] or G_MDC6164582__46__1 [MDC6164582.1]) and (G_MDC6164583__46__1 [MDC6164583.1] or G_MDC6165613__46__1 [MDC6165613.1]) | -
Succinate dehydrogenase (irreversible) | Ubiquinone-8 + Succinate => Ubiquinol-8 + Fumarate | cytoplasm | - | G_MDC6161443__46__1 [MDC6161443.1] and G_MDC6161442__46__1 [MDC6161442.1] and G_MDC6161445__46__1 [MDC6161445.1] and G_MDC6161444__46__1 [MDC6161444.1] and G_MDC6161441__46__1 [MDC6161441.1] and G_MDC6162210__46__1 [MDC6162210.1] | -
Formate dehydrogenase (quinone-8) (periplasm) | 2 H+ [cytoplasm] + Formate [periplasm] + Ubiquinone-8 [cytoplasm] => H+ [periplasm] + Ubiquinol-8 [cytoplasm] + CO2 [periplasm] | several | - | G_MDC6160686__46__1 [MDC6160686.1] and (G_MDC6160685__46__1 [MDC6160685.1] or G_MDC6160685__46__1 [MDC6160685.1]) and G_MDC6160684__46__1 [MDC6160684.1] | -
Glucose dehydrogenase (ubiquinone-8 as acceptor) (periplasm) | H2O [periplasm] + D-Glucose [periplasm] + Ubiquinone-8 [cytoplasm] => H+ [periplasm] + D-Gluconate [periplasm] + Ubiquinol-8 [cytoplasm] | several | - | G_MDC6163354__46__1 [MDC6163354.1] | -
Nitrite Reductase (NADH) | 5 H+ + 3 Nicotinamide adenine dinucleotide - reduced + Nitrite => 3 Nicotinamide adenine dinucleotide + Ammonium + 2 H2O | cytoplasm | 1.7.1.4, 1.7.1.15 | G_MDC6164603__46__1 [MDC6164603.1] and G_MDC6164604__46__1 [MDC6164604.1] | -
Hydrogenase (Demethylmenaquinone-8: 2 protons) (periplasm) | 2 H+ [cytoplasm] + 2-Demethylmenaquinone 8 [cytoplasm] + Hydrogen [cytoplasm] => 2 H+ [periplasm] + 2-Demethylmenaquinol 8 [cytoplasm] | several | 1.18.99.1 | G_MDC6163185__46__1 [MDC6163185.1] | -
Dimethyl sulfoxide reductase (Demethylmenaquinol 8) | 2-Demethylmenaquinol 8 + Dimethyl sulfoxide => 2-Demethylmenaquinone 8 + H2O + Dimethyl sulfide | cytoplasm | - | G_MDC6163185__46__1 [MDC6163185.1] and G_MDC6163184__46__1 [MDC6163184.1] and G_MDC6163183__46__1 [MDC6163183.1] | -
Glycerol-3-phosphate dehydrogenase (demethylmenaquinone-8) | Glycerol 3-phosphate + 2-Demethylmenaquinone 8 => Dihydroxyacetone phosphate + 2-Demethylmenaquinol 8 | cytoplasm | 1.1.99.5 | G_MDC6162108__46__1 [MDC6162108.1] | -
Dimethyl sulfoxide reductase (Demethylmenaquinol 8) (periplasm) | Dimethyl sulfoxide [periplasm] + 2-Demethylmenaquinol 8 [cytoplasm] => H2O [periplasm] + Dimethyl sulfide [periplasm] + 2-Demethylmenaquinone 8 [cytoplasm] | several | - | G_MDC6163188__46__1 [MDC6163188.1] and G_MDC6163187__46__1 [MDC6163187.1] | -
Trimethylamine N-oxide reductase (demethylmenaquinol 8) (periplasm) | H+ [periplasm] + Trimethylamine N-oxide [periplasm] + 2-Demethylmenaquinol 8 [cytoplasm] => H2O [periplasm] + Trimethylamine [periplasm] + 2-Demethylmenaquinone 8 [cytoplasm] | several | - | G_MDC6163187__46__1 [MDC6163187.1] and G_MDC6163188__46__1 [MDC6163188.1] | -

Subsystem: Oxidative Phosphorylation